Cardiolipin Biosynthesis CL(13:0/14:0/18:2(9Z,11Z)/i-21:0) (SMP0666303)

Organism: Rattus norvegicus
Category: Metabolite Pathway / Metabolic
Propagated by homology from SMP0225614

Description
Cardiolipin (CL) is an important component of the inner mitochondrial membrane where it constitutes about 20% of the total lipid composition. It is essential for the optimal function of numerous enzymes that are involved in mitochondrial energy metabolism (Wikipedia). Cardiolipin biosynthesis occurs mainly in the mitochondria, but there also exists an alternative synthesis route for CDP-diacylglycerol that takes place in the endoplasmic reticulum. This second route may supplement this pathway. All membrane-localized enzymes are coloured dark green in the image. First, dihydroxyacetone phosphate (or glycerone phosphate) from glycolysis is used by the cytosolic enzyme glycerol-3-phosphate dehydrogenase [NAD(+)] to synthesize sn-glycerol 3-phosphate. Second, the mitochondrial outer membrane enzyme glycerol-3-phosphate acyltransferase esterifies an acyl-group to the sn-1 position of sn-glycerol 3-phosphate to form 1-acyl-sn-glycerol 3-phosphate (lysophosphatidic acid or LPA). Third, the enzyme 1-acyl-sn-glycerol-3-phosphate acyltransferase converts LPA into phosphatidic acid (PA or 1,2-diacyl-sn-glycerol 3-phosphate) by esterifying an acyl-group to the sn-2 position of the glycerol backbone. PA is then transferred to the inner mitochondrial membrane to continue cardiolipin synthesis. Fourth, magnesium-dependent phosphatidate cytidylyltransferase catalyzes the conversion of PA into CDP-diacylglycerol. Fifth, CDP-diacylglycerol--glycerol-3-phosphate 3-phosphatidyltransferase synthesizes phosphatidylglycerophosphate (PGP). Sixth, phosphatidylglycerophosphatase and protein-tyrosine phosphatase dephosphorylates PGP to form phosphatidylglycerol (PG). Last, cardiolipin synthase catalyzes the synthesis of cardiolipin by transferring a phosphatidyl group from a second CDP-diacylglycerol to PG. It requires a divalent metal cation cofactor.

References
PMID 15057822, PMID 22673903, PMID 15489334, PMID 15632090